# Cardiolipin Biosynthesis CL(a-13:0/i-15:0/23:0/a-25:0) (PW406532)

Organism: Homo sapiens
Category: Metabolic

## Reactions among these elements
1. Dihydroxyacetone phosphate + NADH => Glycerol 3-phosphate + NAD; catalyst: Glycerol-3-phosphate dehydrogenase [NAD(+)], cytoplasmic (GPD1)
2. Anteisotridecanoyl-CoA + Glycerol 3-phosphate => Coenzyme A + LysoPA(a-13:0/0:0); catalyst: Glycerol-3-phosphate acyltransferase (GPAM)
3. LysoPA(a-13:0/0:0) + Isopentadecanoyl-CoA => PA(a-13:0/i-15:0) + Coenzyme A; catalyst: 1-Acyl-sn-glycerol-3-phosphate acyltransferase epsilon (AGPAT5)
4. Cytidine triphosphate + PA(a-13:0/i-15:0) => Pyrophosphate + CDP-DG(a-13:0/i-15:0); catalyst: Phosphatidate cytidylyltransferase 2 (CDS2)
5. CDP-DG(a-13:0/i-15:0) + Glycerol 3-phosphate => PGP(a-13:0/i-15:0) + Cytidine monophosphate; catalyst: CDP-diacylglycerol--glycerol-3-phosphate 3-phosphatidyltransferase, mitochondrial (PGS1)

## Proteins
Glycerol-3-phosphate dehydrogenase [NAD(+)], cytoplasmic (GPD1, P21695); 1-Acyl-sn-glycerol-3-phosphate acyltransferase epsilon (AGPAT5, Q9NUQ2); Phosphatidate cytidylyltransferase 2 (CDS2, O95674); CDP-diacylglycerol--glycerol-3-phosphate 3-phosphatidyltransferase, mitochondrial (PGS1, Q32NB8); Phosphatidylglycerophosphatase and protein-tyrosine phosphatase 1 (PTPMT1, Q8WUK0); Cardiolipin synthase (CRLS1, Q9UJA2); Glycerol-3-phosphate acyltransferase

## Genes in the diagram
GPAM

## Metabolites
Anteisotridecanoyl-CoA; CDP-DG(a-13:0/i-15:0); Coenzyme A; Cytidine monophosphate; Cytidine triphosphate; Dihydroxyacetone phosphate; Glycerol 3-phosphate; Hydrogen Ion; Isopentadecanoyl-CoA; LysoPA(a-13:0/0:0); NAD; NADH; PA(a-13:0/i-15:0); PG(16:0/16:0); PGP(a-13:0/i-15:0); Phosphate; Pyrophosphate; Water

## Summary
Cardiolipin (CL) is an important component of the inner mitochondrial membrane where it constitutes about 20% of the total lipid composition. It is essential for the optimal function of numerous enzymes that are involved in mitochondrial energy metabolism (Wikipedia). Cardiolipin biosynthesis occurs mainly in the mitochondria, but there also exists an alternative synthesis route for CDP-diacylglycerol that takes place in the endoplasmic reticulum. This second route may supplement this pathway. All membrane-localized enzymes are coloured dark green in the image. First, dihydroxyacetone phosphate (or glycerone phosphate) from glycolysis is used by the cytosolic enzyme glycerol-3-phosphate dehydrogenase [NAD(+)] to synthesize sn-glycerol 3-phosphate. Second, the mitochondrial outer membrane enzyme glycerol-3-phosphate acyltransferase esterifies an acyl-group to the sn-1 position of sn-glycerol 3-phosphate to form 1-acyl-sn-glycerol 3-phosphate (lysophosphatidic acid or LPA). Third, the enzyme 1-acyl-sn-glycerol-3-phosphate acyltransferase converts LPA into phosphatidic acid (PA or 1,2-diacyl-sn-glycerol 3-phosphate) by esterifying an acyl-group to the sn-2 position of the glycerol backbone. PA is then transferred to the inner mitochondrial membrane to continue cardiolipin synthesis. Fourth, magnesium-dependent phosphatidate cytidylyltransferase catalyzes the conversion of PA into CDP-diacylglycerol. Fifth, CDP-diacylglycerol--glycerol-3-phosphate 3-phosphatidyltransferase synthesizes phosphatidylglycerophosphate (PGP). Sixth, phosphatidylglycerophosphatase and protein-tyrosine phosphatase dephosphorylates PGP to form phosphatidylglycerol (PG). Last, cardiolipin synthase catalyzes the synthesis of cardiolipin by transferring a phosphatidyl group from a second CDP-diacylglycerol to PG. It requires a divalent metal cation cofactor.

## References
PMID 16678169, PMID 21173190, PMID 22409430, PMID 16460752